Pyrimidine metabolism - Bacillus sp. 1NLA3E
KEGG pathway baci00240
Organism: Bacillus sp. 1NLA3E (Prokaryotes > Bacteria > Bacilli > Bacillus)
Genes are placed on KEGG's reference pathway by orthology. The organism may not use every step.
Class: Metabolism > Nucleotide metabolism

Pyrimidine ribonucleotide biosynthesis, UMP => UDP/UTP,CDP/CTP (module M00052, complete in this genome):
Step 1: UMP <=> UDP. ATP + UMP <=> ADP + UDP (R00158, EC 2.7.4.22). Catalysed by uridylate kinase: pyrH (B1NLA3E_06580).
Step 2: UDP <=> UTP. ATP + UDP <=> ADP + UTP (R00156, EC 2.7.4.6). Catalysed by nucleoside-diphosphate kinase: B1NLA3E_14800.
Step 3: UTP => CTP. ATP + UTP + Ammonia <=> ADP + Orthophosphate + CTP (R00571, EC 6.3.4.2). Catalysed by CTP synthase: pyrG (B1NLA3E_21625). Alternatively: ATP + UTP + L-Glutamine + H2O <=> ADP + Orthophosphate + CTP + L-Glutamate (R00573, EC 6.3.4.2). Catalysed by CTP synthase: pyrG.
Step 4: CTP <=> CDP. ATP + CDP <=> ADP + CTP (R00570, EC 2.7.4.6). Catalysed by nucleoside-diphosphate kinase: B1NLA3E_14800.

Pyrimidine degradation, uracil => beta-alanine, thymine => 3-aminoisobutanoate (module M00046, complete in this genome):
Step 1: Uracil <=> 5,6-Dihydrouracil. Reaction R00978 or R00977. No gene is listed for this step.
Step 2: 5,6-Dihydrouracil <=> 3-Ureidopropionate. 5,6-Dihydrouracil + H2O <=> 3-Ureidopropionate (R02269, EC 3.5.2.2). Catalysed by dihydropyrimidinase: B1NLA3E_11165.
Step 3: 3-Ureidopropionate => beta-Alanine. 3-Ureidopropionate + H2O <=> beta-Alanine + CO2 + Ammonia (R00905, EC 3.5.1.6). Catalysed by beta-ureidopropionase / N-carbamoyl-L-amino-acid hydrolase: B1NLA3E_11180, B1NLA3E_12600.
Step 4: New starting compound: Thymine <=> (R)-5,6-Dihydrothymine. Reaction R01415 or R11026. No gene is listed for this step.
Step 5: (R)-5,6-Dihydrothymine <=> (R)-3-Ureidoisobutyrate. (R)-5,6-Dihydrothymine + H2O <=> (R)-3-Ureidoisobutyrate (R03055, EC 3.5.2.2). Catalysed by dihydropyrimidinase: B1NLA3E_11165.
Step 6: (R)-3-Ureidoisobutyrate => (R)-3-Amino-2-methylpropanoate. (R)-3-Ureidoisobutyrate + H2O <=> (R)-3-Amino-2-methylpropanoate + CO2 + Ammonia (R04666, EC 3.5.1.6). Catalysed by beta-ureidopropionase / N-carbamoyl-L-amino-acid hydrolase: B1NLA3E_11180, B1NLA3E_12600.

De novo pyrimidine biosynthesis, glutamine (+ PRPP) => UMP (module M00051, partly present):
Step 1: L-Glutamine => Carbamoyl phosphate. 2 ATP + L-Glutamine + HCO3- + H2O <=> 2 ADP + Orthophosphate + L-Glutamate + Carbamoyl phosphate (R00575, EC 6.3.5.5). Catalysed by carbamoyl-phosphate synthase large subunit: carB (B1NLA3E_04715), carB (B1NLA3E_06250); carbamoyl-phosphate synthase small subunit: B1NLA3E_04710, B1NLA3E_06245.
Step 2: Carbamoyl phosphate => N-Carbamoyl-L-aspartate. Carbamoyl phosphate + L-Aspartate <=> Orthophosphate + N-Carbamoyl-L-aspartate (R01397, EC 2.1.3.2). Catalysed by aspartate carbamoyltransferase catalytic subunit: pyrB (B1NLA3E_06235).
Step 3: N-Carbamoyl-L-aspartate <=> (S)-Dihydroorotate. (S)-Dihydroorotate + H2O <=> N-Carbamoyl-L-aspartate (R01993, EC 3.5.2.3). Catalysed by dihydroorotase: B1NLA3E_06240.
Step 4: (S)-Dihydroorotate <=> Orotate. (S)-Dihydroorotate + NAD+ <=> Orotate + H+ + NADH (R01869, EC 1.3.1.14). Catalysed by dihydroorotate dehydrogenase electron transfer subunit: B1NLA3E_06255; dihydroorotate dehydrogenase (NAD+) catalytic subunit: B1NLA3E_06260.
Step 5: Orotate + 5-Phospho-alpha-D-ribose 1-diphosphate <=> Orotidine 5'-phosphate. Orotidine 5'-phosphate + Diphosphate <=> Orotate + 5-Phospho-alpha-D-ribose 1-diphosphate (R01870, EC 2.4.2.10). Catalysed by orotate phosphoribosyltransferase: pyrE (B1NLA3E_06270).
Step 6: Orotidine 5'-phosphate => UMP. Orotidine 5'-phosphate <=> UMP + CO2 (R00965, EC 4.1.1.23). Catalysed by orotidine-5'-phosphate decarboxylase: B1NLA3E_06265.

Pyrimidine deoxyribonucleotide biosynthesis, UDP => dTTP (module M00938, partly present):
Step 1: UDP => dUDP. dUDP + Thioredoxin disulfide + H2O <=> Thioredoxin + UDP (R02018, EC 1.17.4.1). Catalysed by ribonucleoside-diphosphate reductase alpha chain: B1NLA3E_15615.
Step 2: dUDP <=> dUTP. ATP + dUDP <=> ADP + dUTP (R02331, EC 2.7.4.6). Catalysed by nucleoside-diphosphate kinase: B1NLA3E_14800.
Step 3: dUTP => dUMP. dUTP + H2O <=> dUMP + Diphosphate (R02100, EC 3.6.1.23). Catalysed by dUTP diphosphatase: dut (B1NLA3E_17060).
Step 4: dUMP => dTMP. dUMP + 5,10-Methylenetetrahydrofolate <=> Dihydrofolate + dTMP (R02101, EC 2.1.1.45). Catalysed by thymidylate synthase: B1NLA3E_14235.
Step 5: dTMP => dTDP. ATP + dTMP <=> ADP + dTDP (R02094, EC 2.7.4.9). Catalysed by dTMP kinase: tmk (B1NLA3E_00130).
Step 6: dTDP <=> dTTP. ATP + dTDP <=> ADP + dTTP (R02093, EC 2.7.4.6). Catalysed by nucleoside-diphosphate kinase: B1NLA3E_14800.

Deoxyribonucleotide biosynthesis, ADP/GDP/CDP/UDP => dATP/dGTP/dCTP/dUTP (module M00053, partly present):
Step 1: ADP => dADP. dADP + Thioredoxin disulfide + H2O <=> Thioredoxin + ADP (R02017, EC 1.17.4.1). Catalysed by ribonucleoside-diphosphate reductase alpha chain: B1NLA3E_15615.
Step 2: dADP => dATP. ATP + dADP <=> ADP + dATP (R01137, EC 2.7.4.6). Catalysed by nucleoside-diphosphate kinase: B1NLA3E_14800.
Step 3: New starting compound: GDP => dGDP. dGDP + Thioredoxin disulfide + H2O <=> GDP + Thioredoxin (R02019, EC 1.17.4.1). Catalysed by ribonucleoside-diphosphate reductase alpha chain: B1NLA3E_15615.
Step 4: dGDP => dGTP. ATP + dGDP <=> ADP + dGTP (R01857, EC 2.7.4.6). Catalysed by nucleoside-diphosphate kinase: B1NLA3E_14800.
Step 5: New starting compound: CDP => dCDP. dCDP + Thioredoxin disulfide + H2O <=> Thioredoxin + CDP (R02024, EC 1.17.4.1). Catalysed by ribonucleoside-diphosphate reductase alpha chain: B1NLA3E_15615.
Step 6: dCDP <=> dCTP. ATP + dCDP <=> ADP + dCTP (R02326, EC 2.7.4.6). Catalysed by nucleoside-diphosphate kinase: B1NLA3E_14800.
Step 7: New starting compound: UDP => dUDP. Reaction R02018 (B1NLA3E_15615), as in step 1 of module M00938.
Step 8: dUDP <=> dUTP. Reaction R02331 (B1NLA3E_14800), as in step 2 of module M00938.

Further reactions:
  Uracil => UMP. UMP + Diphosphate <=> Uracil + 5-Phospho-alpha-D-ribose 1-diphosphate (R00966, EC 2.4.2.9). Catalysed by uracil phosphoribosyltransferase: B1NLA3E_21495; pyrimidine operon attenuation protein / uracil phosphoribosyltransferase: B1NLA3E_06225.
  UMP => Uridine. UMP + H2O <=> Uridine + Orthophosphate (R00963, EC 3.1.3.5). Catalysed by 5'-nucleotidase: B1NLA3E_09110; 5'/3'-nucleotidase: B1NLA3E_01470.
  Uridine => UMP. ATP + Uridine <=> ADP + UMP (R00964, EC 2.7.1.48). Catalysed by uridine kinase: B1NLA3E_16355.
  Uridine => UMP. UTP + Uridine <=> UDP + UMP (R00967). Catalysed by uridine kinase: B1NLA3E_16355.
  Uridine => UMP. GTP + Uridine <=> GDP + UMP (R00968, EC 2.7.1.48). Catalysed by uridine kinase: B1NLA3E_16355.
  Uridine => UMP. ITP + Uridine <=> IDP + UMP (R00970). Catalysed by uridine kinase: B1NLA3E_16355.
  Uridine <=> Uracil. Uridine + Orthophosphate <=> Uracil + alpha-D-Ribose 1-phosphate (R01876, EC 2.4.2.2). Catalysed by pyrimidine-nucleoside phosphorylase: B1NLA3E_15150; purine/pyrimidine-nucleoside phosphorylase: B1NLA3E_10465.
  Uridine => UMP. dGTP + Uridine <=> dGDP + UMP (R01880). Catalysed by uridine kinase: B1NLA3E_16355.
  Uridine => UMP. dTTP + Uridine <=> dTDP + UMP (R02097). Catalysed by uridine kinase: B1NLA3E_16355.
  Uridine => UMP. dCTP + Uridine <=> dCDP + UMP (R02327). Catalysed by uridine kinase: B1NLA3E_16355.
  Uridine => UMP. dUTP + Uridine <=> dUDP + UMP (R02332). Catalysed by uridine kinase: B1NLA3E_16355.
  dUMP => dUDP. ATP + dUMP <=> ADP + dUDP (R02098, EC 2.7.4.9). Catalysed by dTMP kinase: tmk.
  dUMP => Deoxyuridine. dUMP + H2O <=> Deoxyuridine + Orthophosphate (R02102, EC 3.1.3.5). Catalysed by 5'-nucleotidase: B1NLA3E_09110; 5'/3'-nucleotidase: B1NLA3E_01470.
  Deoxyuridine => dUMP. ATP + Deoxyuridine <=> ADP + dUMP (R02099, EC 2.7.1.21). Catalysed by thymidine kinase: B1NLA3E_21580.
  Deoxyuridine <=> Uracil. Deoxyuridine + Orthophosphate <=> Uracil + 2-Deoxy-D-ribose 1-phosphate (R02484, EC 2.4.2.2). Catalysed by pyrimidine-nucleoside phosphorylase: B1NLA3E_15150.
  dTMP => Thymidine. dTMP + H2O <=> Thymidine + Orthophosphate (R01569, EC 3.1.3.5). Catalysed by 5'-nucleotidase: B1NLA3E_09110; 5'/3'-nucleotidase: B1NLA3E_01470.
  Thymidine => dTMP. ATP + Thymidine <=> ADP + dTMP (R01567, EC 2.7.1.21). Catalysed by thymidine kinase: B1NLA3E_21580.
  Thymidine <=> Thymine + 2-Deoxy-D-ribose 1-phosphate. Thymidine + Orthophosphate <=> Thymine + 2-Deoxy-D-ribose 1-phosphate (R01570, EC 2.4.2.2). Catalysed by pyrimidine-nucleoside phosphorylase: B1NLA3E_15150; purine/pyrimidine-nucleoside phosphorylase: B1NLA3E_10465.
  dTTP => dTMP. dTTP + H2O <=> dTMP + Diphosphate (R11323, EC 3.6.1.-). Catalysed by nucleoside triphosphate pyrophosphatase: B1NLA3E_16690.
  UTP => UMP. UTP + H2O <=> UMP + Diphosphate (R00662, EC 3.6.1.-). Catalysed by nucleoside triphosphate pyrophosphatase: B1NLA3E_16690.
  UTP => dUTP. UTP + Formate <=> dUTP + CO2 + H2O (R11635, EC 1.1.98.6). Catalysed by ribonucleoside-triphosphate reductase (formate): B1NLA3E_02815.
  CTP => CMP. CTP + H2O <=> CMP + Diphosphate (R00515, EC 3.6.1.-). Catalysed by nucleoside triphosphate pyrophosphatase: B1NLA3E_16690.
  Cytosine <=> Cytidine. Cytidine + Orthophosphate <=> Cytosine + alpha-D-Ribose 1-phosphate (R02296, EC 2.4.2.2). Catalysed by pyrimidine-nucleoside phosphorylase: B1NLA3E_15150; purine/pyrimidine-nucleoside phosphorylase: B1NLA3E_10465.
  Cytidine => CMP. ATP + Cytidine <=> ADP + CMP (R00513, EC 2.7.1.48). Catalysed by uridine kinase: B1NLA3E_16355.
  CMP => Cytidine. CMP + H2O <=> Cytidine + Orthophosphate (R00511, EC 3.1.3.5). Catalysed by 5'-nucleotidase: B1NLA3E_09110; 5'/3'-nucleotidase: B1NLA3E_01470.
  Cytidine => CMP. UTP + Cytidine <=> UDP + CMP (R00516). Catalysed by uridine kinase: B1NLA3E_16355.
  CMP <=> CDP. ATP + CMP <=> ADP + CDP (R00512, EC 2.7.4.25). Catalysed by CMP/dCMP kinase: cmk (B1NLA3E_14890).
  dCMP => dUMP. dCMP + H2O <=> dUMP + Ammonia (R01663, EC 3.5.4.12). Catalysed by dCMP deaminase: B1NLA3E_16240.
  dCMP => Deoxycytidine. dCMP + H2O <=> Deoxycytidine + Orthophosphate (R01664, EC 3.1.3.5). Catalysed by 5'-nucleotidase: B1NLA3E_09110; 5'/3'-nucleotidase: B1NLA3E_01470.
  Deoxycytidine => dCMP. ATP + Deoxycytidine <=> ADP + dCMP (R01666, EC 2.7.1.74). Catalysed by deoxyadenosine/deoxycytidine kinase: B1NLA3E_00070.
  dCMP <=> dCDP. ATP + dCMP <=> ADP + dCDP (R01665, EC 2.7.4.25). Catalysed by CMP/dCMP kinase: cmk.
  2'-Deoxy-5-hydroxymethylcytidine-5'-diphosphate => 2'-Deoxy-5-hydroxymethylcytidine-5'-triphosphate. 2'-Deoxy-5-hydroxymethylcytidine-5'-diphosphate + ATP <=> 2'-Deoxy-5-hydroxymethylcytidine-5'-triphosphate + ADP (R00139, EC 2.7.4.6). Catalysed by nucleoside-diphosphate kinase: B1NLA3E_14800.
  Deoxycytidine => Deoxyuridine. Deoxycytidine + H2O <=> Deoxyuridine + Ammonia (R02485, EC 3.5.4.5). Catalysed by cytidine deaminase: B1NLA3E_16080.
  Cytidine => CMP. GTP + Cytidine <=> GDP + CMP (R00517, EC 2.7.1.48). Catalysed by uridine kinase: B1NLA3E_16355.
  Cytidine => CMP. dATP + Cytidine <=> dADP + CMP (R01548). Catalysed by uridine kinase: B1NLA3E_16355.
  Cytidine => Uridine. Cytidine + H2O <=> Uridine + Ammonia (R01878, EC 3.5.4.5). Catalysed by cytidine deaminase: B1NLA3E_16080.
  Cytidine => CMP. dGTP + Cytidine <=> dGDP + CMP (R02091). Catalysed by uridine kinase: B1NLA3E_16355.
  Cytidine => CMP. dCTP + Cytidine <=> dCDP + CMP (R02371). Catalysed by uridine kinase: B1NLA3E_16355.
  Cytidine => CMP. dUTP + Cytidine <=> dUDP + CMP (R02372). Catalysed by uridine kinase: B1NLA3E_16355.
  CTP => dCTP. CTP + Formate <=> dCTP + CO2 + H2O (R11636, EC 1.1.98.6). Catalysed by ribonucleoside-triphosphate reductase (formate): B1NLA3E_02815.
  2',3'-Cyclic UMP => 3'-UMP. 2',3'-Cyclic UMP + H2O <=> 3'-UMP (R03538, EC 3.1.4.16). Catalysed by 2',3'-cyclic-nucleotide 2'-phosphodiesterase / 3'-nucleotidase: B1NLA3E_10310; 2',3'-cyclic-nucleotide 2'-phosphodiesterase: B1NLA3E_06810.
  3'-UMP => Uridine. 3'-UMP + H2O <=> Uridine + Orthophosphate (R01877, EC 3.1.3.6). Catalysed by 2',3'-cyclic-nucleotide 2'-phosphodiesterase / 3'-nucleotidase: B1NLA3E_10310; 5'/3'-nucleotidase: B1NLA3E_01470.
  2',3'-Cyclic CMP => 3'-CMP. 2',3'-Cyclic CMP + H2O <=> 3'-CMP (R03929, EC 3.1.4.16). Catalysed by 2',3'-cyclic-nucleotide 2'-phosphodiesterase / 3'-nucleotidase: B1NLA3E_10310; 2',3'-cyclic-nucleotide 2'-phosphodiesterase: B1NLA3E_06810.
  3'-CMP => Cytidine. 3'-CMP + H2O <=> Cytidine + Orthophosphate (R02370, EC 3.1.3.6). Catalysed by 2',3'-cyclic-nucleotide 2'-phosphodiesterase / 3'-nucleotidase: B1NLA3E_10310; 5'/3'-nucleotidase: B1NLA3E_01470.

Other genes on the map:
  B1NLA3E_11175: dihydropyrimidine dehydrogenase subunit
  B1NLA3E_11170: dihydropyrimidine dehydrogenase subunit

Modules complete in this genome:
  Pyrimidine degradation, uracil => beta-alanine, thymine => 3-aminoisobutanoate (M00046)
  Pyrimidine ribonucleotide biosynthesis, UMP => UDP/UTP,CDP/CTP (M00052)
